One subsystem of Generated by homology with MetaCyc database (JunGeng/Microbiota-D3), a genome-scale metabolic model of Roseburia intestinalis: 4 reactions and 4 genes.

reaction | equation | compartment | EC | gene rule | PMID
transketolase;D-fructose 6-phosphate:D-glyceraldehyde-3-phosphate glycolaldehydetransferase | D-erythrose 4-phosphate + D-xylulose 5-phosphate <-> beta-D-fructofuranose 6-phosphate + D-glyceraldehyde 3-phosphate | system | 2.2.1.1 | WP_006858098.1 or WP_006858688.1 | -
transketolase;sedoheptulose-7-phosphate:D-glyceraldehyde-3-phosphate glycoaldehyde transferase | Sedoheptulose7-phosphate + D-glyceraldehyde 3-phosphate <-> ribose-5-phosphate + D-xylulose 5-phosphate | system | 2.2.1.1 | WP_006858098.1 or WP_006858688.1 | -
ribose-5-phosphate isomerase;ribose-5-phosphate isomerase A;ribose 5-phosphate isomerase | ribose-5-phosphate <-> D-ribulose 5-phosphate | system | 5.3.1.6 | WP_015522301.1 | -
ribulose-phosphate 3-epimerase;ribulose phosphate 3-epimerase;pentose-5-phosphate 3-epimerase | D-ribulose 5-phosphate <-> D-xylulose 5-phosphate | system | 5.1.3.1 | WP_006859276.1 | -

Genes: WP_006858098.1, WP_006858688.1, WP_006859276.1, WP_015522301.1

Subsystem: pentose phosphate pathway (non-oxidative branch)